model_glucose_p_val_ethanol (bioasp/seed2lp): Exchange and demand reactions
Organism: Escherichia coli str. K-12 substr. MG1655
315 reactions.

Boundary reactions, extracellular space, leaves the system: Chloramphenicol; CMP; CO2; Core oligosaccharide lipid A; D-Gluconate; D-Glucarate; Core oligosaccharide lipid A diphosphate; D-Glucuronate; D-Glucuronate 1-phosphate; (R)-Propane-1,2-diol; L-Glutamine; Coprogen; L-Glutamate; Glycine; D-Glyceraldehyde; Glycine betaine; (S)-Propane-1,2-diol; 1,4-alpha-D-glucan; Coprogen unloaded (no Fe(III)); 1,5-Diaminopentane; (R)-Glycerate; Glycerol 2-phosphate; 2',3'-Cyclic AMP; 2',3'-Cyclic CMP; 2',3'-Cyclic GMP; 2',3'-Cyclic UMP; 2,3-diaminopropionate; Meso-2,6-Diaminoheptanedioate; Glycerol 3-phosphate; Glycolate; GMP; Guanosine; Oxidized glutathione; Reduced glutathione; GTP; Guanine; H+; Hydrogen; H2O; Hydrogen peroxide; Hydrogen sulfide; Hepta-acylated core oligosaccharide lipid A (E. coli); Hepta-acylated KDO(2)-lipid (A); Hexadecanoate (n-C16:0); Hexadecenoate (n-C16:1); Mercury charged 2; L-Histidine; 2-Dehydro-3-deoxy-D-gluconate; 3,4-Dihydroxyphenylacetaldehyde; 3 AMP; 3 CMP; Guanosine 3 phosphate; 3-hydroxycinnamic acid; 3-Hydroxypropanoate; 3-(3-hydroxy-phenyl)propionate; L-Homoserine; Hexanoate (n-C6:0); Hypoxanthine; L-Idonate; 3 UMP; 4-Aminobutanoate; 4-Hydroxyphenylacetaldehyde; 5-Dehydro-D-gluconate; 5-Methylthio-D-ribose; L-alanine-D-glutamate; L-Isoleucine; IMP; Indole; Myo-Inositol; Inosine; L-alanine-D-glutamate-meso-2,6-diaminoheptanedioate; L-alanine-D-glutamate-meso-2,6-diaminoheptanedioate-D-alanine; L-alanine-L-glutamate; KDO(2)-lipid IV(A); Acetate; L-Carnitine; Acetoacetate; Acetaldehyde; D-Lactate; L-Lactate; D-Carnitine; Lactose; N-Acetyl-D-galactosamine; N-Acetyl-D-galactosamine 1-phosphate; N-Acetyl-D-glucosamine; L-Leucine; Cytosine; N-Acetyl-D-glucosamine 1-phosphate; N-Acetyl-D-mannosamine; N-Acetylmuramate; KDO(2)-lipid (A); Cu+; Cold adapted KDO(2)-lipid (A); N-Acetylneuraminate; 4-Amino-4-deoxy-L-arabinose modified core oligosaccharide lipid A; O-Acetyl-L-serine; Adenine; Adenosine; Adenosylcobalamin; Silver; Lipoate; L-Lysine; L-Lyxose; D-Malate; Agmatine; 2-Oxoglutarate; Hydrogen cyanide; Beta-Alanine; D-Alanine; D-Alanyl-D-alanine; D-Allose; Allantoin; AMP; N-Acetyl-D-glucosamine(anhydrous)N-Acetylmuramic acid; L-Arabinose; Maltose; Maltohexaose; Maltopentaose; Maltotriose; Maltotetraose; D-Mannose; Cyanate; D-Mannose 6-phosphate; 2(alpha-D-Mannosyl)-D-glycerate; Melibiose; D-Cysteine; Methanol; D-Methionine; Arbutin; Aerobactin minus Fe3; Aerobactin; L-Methionine; L-Cysteine; L-methionine-R-sulfoxide; L-Methionine Sulfoxide; Minocycline; Myo-Inositol hexakisphosphate; S-Methyl-L-methionine; L-Arginine; L-Ascorbate; L-Asparagine; Butyrate (n-C4:0); D-Mannitol; Methanesulfonate; Nitrous oxide; Nicotinate; Butanesulfonate; Cobinamide; Cytidine; Cob(I)alamin.
Boundary reactions, extracellular space, leaves the system: Cadmium; Cys Gly; NMN; Nitric oxide; Nitrite; Nitrate; Novobiocin; (O16 antigen)x4 core oligosaccharide lipid A; O2; Superoxide anion; Octadecanoate (n-C18:0); Octadecenoate (n-C18:1); Octanoate (n-C8:0); Ornithine; Orotate; Phenylacetaldehyde; Phenethylamine; L-Phenylalanine; Protoheme; N,N'-diacetylchitobiose; Citrate; Deoxyadenosine; (R)-Pantothenate; Propionate (n-C3:0); DAMP; Propanal; Decanoate (n-C10:0); Phenylpropanoate; Phosphonate; DCMP; L-Proline; Deoxycytidine; L-Prolinylglycine; Psicoselysine; Dodecanoate (n-C12:0); O-Phospho-L-serine; Putrescine; DGMP; Deoxyguanosine; L-Valine; Xanthine; Dihydroxyacetone; Xanthosine 5'-phosphate; DIMP C10H12N4O7P; Deoxyinosine; Xanthosine; Pyridoxamine; D-Xylose; L-Xylulose; Pyridoxal; Pyridoxine; Quinate; Alpha-D-Ribose 5-phosphate; Rifampin; D-Ribose; L-Rhamnose; D-Sorbitol; Selenate; D-Serine; L-Serine; Shikimate; Dimethyl sulfide; Selenite; Sulfur dioxide; Sulfite; Dimethyl sulfoxide; Spermidine; Succinate; Sucrose; Sulfoacetate; D-tartrate; Dopamine; L-tartrate; Taurine; Thiocyanate; Doxorubicin; Thiamin; L-Threonine; DTMP; L-Threonine O-3-phosphate; Thymine; DUMP; Thymidine; Trimethylamine; Deoxyuridine; Trimethylamine N-oxide; Trehalose; L-Tryptophan; Thiosulfate; (enterobacterial common antigen)x4 core oligosaccharide lipid A; Tetradecanoate (n-C14:0); Tetradecenoate (n-C14:1); Phosphoethanolamine KDO(2)-lipid (A); Tetracycline; Enterochelin; Ethanolamine; Tungstate; Tyramine; Ethanesulfonate; L-Tyrosine; Phosphotyrosine; UDP-N-acetyl-D-glucosamine; UDP-N-acetyl-D-galactosamine; UDPglucose; UDPgalactose; Ethanol; UDP-D-glucuronate; UMP; D-Fructose 6-phosphate; Uracil; Urea; Formaldehyde; Uridine; Fe2+; Fe(III)dicitrate; Ferric 2,3-dihydroxybenzoylserine; Fe(III)hydroxamate; Fe(III)hydoxamate, unloaded; Ferrichrome; Ferrichrome minus Fe(III); Fe-enterobactin; Generic ferrioxamine-Fe-III; Ferroxamine minus Fe(3); Formate; D-Fructose; Fructoselysine; D-Fructuronate; L-Fucose; Fumarate; Fusidic acid; D-Glucose 1-phosphate; Sn-Glycero-3-phosphocholine; Sn-Glycero-3-phosphoethanolamine; Glycerophosphoglycerol; Sn-Glycero-3-phospho-1-inositol; Glycerophosphoserine; D-Glucose 6-phosphate; D-Galactose; Beta D-Galactose; Alpha-D-Galactose 1-phosphate; D-Galactarate; D-Galactonate; L-Galactonate; Galactitol; D-Galacturonate; D-Glucosamine; D-Glucosamine 6-phosphate; GDP.
Boundary reactions, extracellular space, both ways: Co2+; D-Glucose; Potassium; Copper; Magnesium; Biotin; Manganese; Molybdate; Sodium; Ammonium; Calcium; Nickel; Chloride; Phosphate; Zinc; Sulfate; Iron (Fe3+).